A KEGG organism pathway
Organism: Campylobacter jejuni 4031 (Prokaryotes > Bacteria > Campylobacterota > Campylobacter)
Genes are placed on KEGG's reference pathway by orthology. The organism may not use every step.
Only part of this genome's gene assignments is listed here.

Genes:
  BN867_12140: Heat shock protein 60 family chaperone GroEL [K04077; EC 5.6.1.7]

Name of this pathway: Integrated stress response (ISR) signaling pathway - Campylobacter jejuni 4031
KEGG pathway cjx04156
Class: Cellular Processes > Cell growth and death
